One subsystem of AGORA2 Clostridium sp DL VIII, a genome-scale metabolic model of Clostridium sp DL VIII, version 2.01: 179 reactions and 23 genes (part 1 of 2).

1. 14-methyl-hexa-decanoyl-ACP[acyl-carrier-protein] transferase, EC 2.3.1.180
   14-methyl-hexa-decanoyl-ACP + CoA ⇌ acyl carrier protein + fa12coa,Anteiso-C17:0 CoA Anteisoheptadecanoyl-CoA  (cytosol)
   Genes: CDLVIII_RS08230
   MetaNetX MNXR53361

2. 2-methylbutanoyl-CoA[acyl-carrier-protein] transferase, EC 2.3.1.180
   2-methylbutanoyl-CoA(4-) + acyl carrier protein ⇌ 2-methylbutanoyl-ACP,2-methylbutyryl-ACP + CoA  (cytosol)
   Genes: CDLVIII_RS08230
   MetaNetX MNXR53357

3. 12-methyl-tetra-decanoyl-ACP[acyl-carrier-protein] transferase, EC 2.3.1.180
   12-methyl-tetra-decanoyl-ACP + CoA ⇌ acyl carrier protein + fa4coa,Anteiso-C15:0 CoA Anteisopentadecanoyl-CoA  (cytosol)
   Genes: CDLVIII_RS08230
   MetaNetX MNXR53360

4. 2-methylpropionyl-CoA[acyl-carrier-protein] transferase, EC 2.3.1.180
   acyl carrier protein + isobutyryl-CoA(4-) ⇌ 2-methylpropionyl-ACP,isobutyryl-ACP + CoA  (cytosol)
   Genes: CDLVIII_RS08230
   MetaNetX MNXR53359

5. 14-methyl-pentadecanoyl-ACP[acyl-carrier-protein] transferase, EC 2.3.1.180
   14-methyl-pentadecanoyl-ACP + CoA ⇌ acyl carrier protein + fa6coa,Iso-C16:0 CoA Isohexadecanoyl-CoA  (cytosol)
   Genes: CDLVIII_RS08230
   MetaNetX MNXR53365

6. 15-methyl-hexa-decanoyl-ACP[acyl-carrier-protein] transferase, EC 2.3.1.180
   15-methyl-hexa-decanoyl-ACP + CoA ⇌ acyl carrier protein + fa11coa, Iso-C17:0 CoA Isoheptadecanoyl-CoA  (cytosol)
   Genes: CDLVIII_RS08230
   MetaNetX MNXR53363

7. 13-methyl-tetra-decanoyl-ACP[acyl-carrier-protein] transferase, EC 2.3.1.180
   13-methyl-tetra-decanoyl-ACP + CoA ⇌ acyl carrier protein + fa3coa,Iso-C15:0 CoA Isopentadecanoyl-CoA  (cytosol)
   Genes: CDLVIII_RS08230
   MetaNetX MNXR53362

8. 12-methyl-tridecanoyl-ACP[acyl-carrier-protein] transferase, EC 2.3.1.180
   12-methyl-tridecanoyl-ACP + CoA ⇌ acyl carrier protein + fa1coa,Iso-C14:0 CoA Isotetradecanoyl-CoA  (cytosol)
   Genes: CDLVIII_RS08230
   MetaNetX MNXR53364

9. 3-methylbutanoyl-CoA[acyl-carrier-protein] transferase, EC 2.3.1.180
   acyl carrier protein + Isovaleryl-CoA ⇌ 3-methylbutanoyl-ACP,isovaleryl-ACP + CoA  (cytosol)
   Genes: CDLVIII_RS08230
   MetaNetX MNXR53358

10. hexadecanoyl-ACP[acyl-carrier-protein] transferase, EC 2.3.1.180
   CoA + Palmitoyl-ACP (n-C16:0ACP) ⇌ acyl carrier protein + Palmitoyl-CoA (n-C16:0CoA)  (cytosol)
   Genes: CDLVIII_RS08230
   MetaNetX MNXR78083

11. stearyl-ACP[acyl-carrier-protein] transferase, EC 2.3.1.180
   CoA + Octadecanoyl-ACP (n-C18:0ACP) ⇌ acyl carrier protein + Stearoyl-CoA (n-C18:0CoA)  (cytosol)
   Genes: CDLVIII_RS08230
   MetaNetX MNXR53368

12. tetradecanoyl-ACP[acyl-carrier-protein] transferase, EC 2.3.1.180
   CoA + Myristoyl-ACP (n-C14:0ACP) ⇌ acyl carrier protein + Tetradecanoyl-CoA (n-C14:0CoA)  (cytosol)
   Genes: CDLVIII_RS08230
   MetaNetX MNXR53366

13. myristoyl-1-acylglycerol-3-phosphate O-acyltransferase, EC 2.3.1.51
   1-tetradecanoyl-sn-glycerol 3-phosphate + Tetradecanoyl-CoA (n-C14:0CoA) → CoA + 1,2-ditetradecanoyl-sn-glycerol 3-phosphate  (cytosol)
   Genes: CDLVIII_RS15940 or CDLVIII_RS26190 or CDLVIII_RS00600
   MetaNetX MNXR94333

14. CDP-diacylglycerol synthetase (n-C14:0), EC 2.7.7.41
   CTP + H+ + 1,2-ditetradecanoyl-sn-glycerol 3-phosphate → CDP-1,2-ditetradecanoylglycerol + Diphosphate  (cytosol)
   Genes: CDLVIII_RS09140
   MetaNetX MNXR82152

15. Phosphatidylglycerol synthase (n-C14:0), EC 2.7.8.5
   CDP-1,2-ditetradecanoylglycerol + Glycerol 3-phosphate → CMP + H+ + Phosphatidylglycerophosphate (ditetradecanoyl, n-C14:0)  (cytosol)
   Genes: CDLVIII_RS09250
   MetaNetX MNXR69693

16. phosphatidylglycerol phosphate phosphatase (n-C14:0), EC 3.1.3.27
   H2O + Phosphatidylglycerophosphate (ditetradecanoyl, n-C14:0) → Phosphatidylglycerol (ditetradecanoyl, n-C14:0) + phosphate  (cytosol)
   Genes: CDLVIII_RS13220
   MetaNetX MNXR94243

17. myristoyl-cardiolipin synthase, EC 2.7.8.-
   2 Phosphatidylglycerol (ditetradecanoyl, n-C14:0) ⇌ cardiolipin (tetratetradecanoyl, n-C14:0) + Glycerol  (cytosol)
   Genes: CDLVIII_RS05545
   MetaNetX MNXR94338

18. palmitoyl-cardiolipin synthase, EC 2.7.8.-
   2 Phosphatidylglycerol (dihexadecanoyl, n-C16:0) ⇌ cardiolipin (tetrahexadecanoyl, n-C16:0) + Glycerol  (cytosol)
   Genes: CDLVIII_RS05545
   MetaNetX MNXR80553

19. stearoyl-cardiolipin synthase, EC 2.7.8.-
   2 Phosphatidylglycerol (dioctadecanoyl, n-C18:0) ⇌ cardiolipin (tetraoctadecanoyl, n-C18:0) + Glycerol  (cytosol)
   Genes: CDLVIII_RS05545
   MetaNetX MNXR80555

20. anteisopentadecanoyl-cardiolipin synthase, EC 2.7.8.-
   2 Phosphatidylglycerol (12-methyl-tetradecanoyl, anteiso-C15) ⇌ cardiolipin (12-methyl-tetradecanoyl, anteiso-C15) + Glycerol  (cytosol)
   Genes: CDLVIII_RS05545
   MetaNetX MNXR80560

21. anteisoheptadecanoyl-cardiolipin synthase, EC 2.7.8.-
   2 Phosphatidylglycerol (14-methyl-hexadecanoyl, anteiso-C17) ⇌ cardiolipin (14-methyl-hexadecanoyl, anteiso-C17) + Glycerol  (cytosol)
   Genes: CDLVIII_RS05545
   MetaNetX MNXR80557

22. isotetradecanoyl-cardiolipin synthase, EC 2.7.8.-
   2 Phosphatidylglycerol (12-methyltridecanoyl, iso-C14) ⇌ cardiolipin (12-methyl-tridecanoyl, iso-C14) + Glycerol  (cytosol)
   Genes: CDLVIII_RS05545
   MetaNetX MNXR80558

23. isopentadecanoyl-cardiolipin synthase, EC 2.7.8.-
   2 Phosphatidylglycerol (13-methyltetradecanoyl, iso-C15) ⇌ cardiolipin (13-methyl-tetradecanoyl, iso-C15) + Glycerol  (cytosol)
   Genes: CDLVIII_RS05545
   MetaNetX MNXR80559

24. isohexadecanoyl-cardiolipin synthase, EC 2.7.8.-
   2 Phosphatidylglycerol (14-methylpentadecanoyl, iso-C16) ⇌ cardiolipin (14-methyl-pentadecanoyl, iso-C16) + Glycerol  (cytosol)
   Genes: CDLVIII_RS05545
   MetaNetX MNXR80561

25. isoheptadecanoyl-cardiolipin synthase, EC 2.7.8.-
   2 Phosphatidylglycerol (15-methyl-hexadecanoyl, iso-C17) ⇌ cardiolipin (15-methyl-hexadecanoyl, iso-C17) + Glycerol  (cytosol)
   Genes: CDLVIII_RS05545
   MetaNetX MNXR80556

26. Glycerol dehydrogenase, EC 1.1.1.6
   Glycerol + NAD+ → glycerone + H+ + NADH  (cytosol)
   Genes: CDLVIII_RS24870 or CDLVIII_RS26000
   MetaNetX MNXR69172

27. Glycerol Kinase, EC 2.7.1.30
   ATP + Glycerol → ADP + Glycerol 3-phosphate + H+  (cytosol)
   Genes: CDLVIII_RS05890
   Rhea 21647; KEGG R00847; MetaNetX MNXR100348

28. glycerol-3-phosphate acyltransferase (C12:0), EC 2.3.1.15
   Dodecanoyl-ACP (n-C12:0ACP) + Glycerol 3-phosphate → 1-acyl-sn-glycerol 3-phosphate(2-) + acyl carrier protein  (cytosol)
   Genes: CDLVIII_RS09015 and (CDLVIII_RS20325 or CDLVIII_RS20980)
   MetaNetX MNXR55513

29. 1-tetradecanoyl-sn-glycerol 3-phosphate O-acyltransferase (n-C12:0), EC 2.3.1.51
   1-acyl-sn-glycerol 3-phosphate(2-) + Dodecanoyl-ACP (n-C12:0ACP) → acyl carrier protein + 1,2-didodecanoyl-sn-glycerol 3-phosphate  (cytosol)
   Genes: CDLVIII_RS26190 or CDLVIII_RS00600 or CDLVIII_RS15940
   MetaNetX MNXR68311

30. CDP-diacylglycerol synthetase (n-C12:0), EC 2.7.7.41
   CTP + H+ + 1,2-didodecanoyl-sn-glycerol 3-phosphate → CDP-1,2-didodecanoylglycerol + Diphosphate  (cytosol)
   Genes: CDLVIII_RS09140
   MetaNetX MNXR68647

31. Phosphatidylglycerol synthase (n-C12:0), EC 2.7.8.5
   CDP-1,2-didodecanoylglycerol + Glycerol 3-phosphate → CMP + H+ + Phosphatidylglycerophosphate (didodecanoyl, n-C12:0)  (cytosol)
   Genes: CDLVIII_RS09250
   MetaNetX MNXR69692

32. phosphatidylglycerol phosphate phosphatase (n-C14:0), EC 3.1.3.27
   H2O + Phosphatidylglycerophosphate (didodecanoyl, n-C12:0) → Phosphatidylglycerol (didodecanoyl, n-C12:0) + phosphate  (cytosol)
   Genes: CDLVIII_RS13220
   MetaNetX MNXR69680

33. Phosphatidylserine syntase (n-C12:0), EC 2.7.8.8
   CDP-1,2-didodecanoylglycerol + L-serine → CMP + H+ + phosphatidylserine (didodecanoyl, n-C12:0)  (cytosol)
   Genes: CDLVIII_RS26225
   MetaNetX MNXR69812

34. Phosphatidylserine decarboxylase (n-C12:0), EC 4.1.1.65
   H+ + phosphatidylserine (didodecanoyl, n-C12:0) → CO2 + phosphatidylethanolamine (didodecanoyl, n-C12:0)  (cytosol)
   Genes: CDLVIII_RS01390
   MetaNetX MNXR84034

35. Lysophospholipase L1 (2-acylglycerophosphotidate, n-C12:0), EC 3.1.1.5
   1-acyl-sn-glycerol 3-phosphate(2-) + H2O → laurate + Glycerol 3-phosphate + H+  (cytosol)
   Genes: CDLVIII_RS18215 or CDLVIII_RS23600
   MetaNetX MNXR3269

36. glycerol-3-phosphate acyltransferase (C14:0), EC 2.3.1.15
   Glycerol 3-phosphate + Myristoyl-ACP (n-C14:0ACP) → 1-tetradecanoyl-sn-glycerol 3-phosphate + acyl carrier protein  (cytosol)
   Genes: CDLVIII_RS09015 and (CDLVIII_RS20980 or CDLVIII_RS20325)
   MetaNetX MNXR69065

37. 1-tetradecanoyl-sn-glycerol 3-phosphate O-acyltransferase (n-C14:0), EC 2.3.1.51
   1-tetradecanoyl-sn-glycerol 3-phosphate + Myristoyl-ACP (n-C14:0ACP) → acyl carrier protein + 1,2-ditetradecanoyl-sn-glycerol 3-phosphate  (cytosol)
   Genes: CDLVIII_RS26190 or CDLVIII_RS00600 or CDLVIII_RS15940
   MetaNetX MNXR81582

38. Lysophospholipase L1 (2-acylglycerophosphotidate, n-C14:0), EC 3.1.1.5
   1-tetradecanoyl-sn-glycerol 3-phosphate + H2O → Glycerol 3-phosphate + H+ + tetradecanoate (n-C14:0)  (cytosol)
   Genes: CDLVIII_RS18215 or CDLVIII_RS23600
   MetaNetX MNXR3270

39. glycerol-3-phosphate acyltransferase (C14:1), EC 2.3.1.15
   Glycerol 3-phosphate + cis-tetradec-7-enoyl-[acyl-carrier protein] (n-C14:1) → 1-tetradec-7-enoyl-sn-glycerol 3-phosphate + acyl carrier protein  (cytosol)
   Genes: CDLVIII_RS09015 and (CDLVIII_RS20980 or CDLVIII_RS20325)
   MetaNetX MNXR69066

40. 1-tetradec-7-enoyl-sn-glycerol 3-phosphate O-acyltransferase (n-C14:1), EC 2.3.1.51
   1-tetradec-7-enoyl-sn-glycerol 3-phosphate + cis-tetradec-7-enoyl-[acyl-carrier protein] (n-C14:1) → acyl carrier protein + 1,2-ditetradec-7-enoyl-sn-glycerol 3-phosphate  (cytosol)
   Genes: CDLVIII_RS15940 or CDLVIII_RS26190 or CDLVIII_RS00600
   MetaNetX MNXR68313

41. CDP-diacylglycerol synthetase (n-C14:1), EC 2.7.7.41
   CTP + H+ + 1,2-ditetradec-7-enoyl-sn-glycerol 3-phosphate → CDP-1,2-ditetradec-7-enoylglycerol + Diphosphate  (cytosol)
   Genes: CDLVIII_RS09140
   MetaNetX MNXR68649

42. Phosphatidylglycerol synthase (n-C14:1), EC 2.7.8.5
   CDP-1,2-ditetradec-7-enoylglycerol + Glycerol 3-phosphate → CMP + H+ + Phosphatidylglycerophosphate (ditetradec-7-enoyl, n-C14:1)  (cytosol)
   Genes: CDLVIII_RS09250
   MetaNetX MNXR69694

43. phosphatidylglycerol phosphate phosphatase (n-C14:1), EC 3.1.3.27
   H2O + Phosphatidylglycerophosphate (ditetradec-7-enoyl, n-C14:1) → Phosphatidylglycerol (ditetradec-7-enoyl, n-C14:1) + phosphate  (cytosol)
   Genes: CDLVIII_RS13220
   MetaNetX MNXR94244

44. Phosphatidylserine syntase (n-C14:1), EC 2.7.8.8
   CDP-1,2-ditetradec-7-enoylglycerol + L-serine → CMP + H+ + phosphatidylserine (ditetradec-7-enoyl, n-C14:1)  (cytosol)
   Genes: CDLVIII_RS26225
   MetaNetX MNXR69814

45. Phosphatidylserine decarboxylase (n-C14:1), EC 4.1.1.65
   H+ + phosphatidylserine (ditetradec-7-enoyl, n-C14:1) → CO2 + phosphatidylethanolamine (ditetradec-7-enoyl, n-C14:1)  (cytosol)
   Genes: CDLVIII_RS01390
   MetaNetX MNXR94266

46. Lysophospholipase L1 (2-acylglycerophosphotidate, n-C14:1), EC 3.1.1.5
   1-tetradec-7-enoyl-sn-glycerol 3-phosphate + H2O → Glycerol 3-phosphate + H+ + tetradecenoate (n-C14:1)  (cytosol)
   Genes: CDLVIII_RS18215 or CDLVIII_RS23600
   MetaNetX MNXR69333

47. glycerol-3-phosphate acyltransferase (C16:0), EC 2.3.1.15
   Glycerol 3-phosphate + Palmitoyl-ACP (n-C16:0ACP) → 1-hexadecanoyl-sn-glycerol 3-phosphate + acyl carrier protein  (cytosol)
   Genes: CDLVIII_RS09015 and (CDLVIII_RS20325 or CDLVIII_RS20980)
   MetaNetX MNXR69067

48. palmitoyl-1-acylglycerol-3-phosphate O-acyltransferase, EC 2.3.1.51
   1-hexadecanoyl-sn-glycerol 3-phosphate + Palmitoyl-CoA (n-C16:0CoA) → CoA + 1,2-dihexadecanoyl-sn-glycerol 3-phosphate  (cytosol)
   Genes: CDLVIII_RS00600 or CDLVIII_RS26190 or CDLVIII_RS15940
   MetaNetX MNXR94332

49. CDP-diacylglycerol synthetase (n-C16:0), EC 2.7.7.41
   CTP + H+ + 1,2-dihexadecanoyl-sn-glycerol 3-phosphate → CDP-1,2-dihexadecanoylglycerol + Diphosphate  (cytosol)
   Genes: CDLVIII_RS09140
   MetaNetX MNXR82153

50. Phosphatidylglycerol synthase (n-C16:0), EC 2.7.8.5
   CDP-1,2-dihexadecanoylglycerol + Glycerol 3-phosphate → CMP + H+ + Phosphatidylglycerophosphate (dihexadecanoyl, n-C16:0)  (cytosol)
   Genes: CDLVIII_RS09250
   MetaNetX MNXR69695

51. phosphatidylglycerol phosphate phosphatase (n-C16:0), EC 3.1.3.27
   H2O + Phosphatidylglycerophosphate (dihexadecanoyl, n-C16:0) → Phosphatidylglycerol (dihexadecanoyl, n-C16:0) + phosphate  (cytosol)
   Genes: CDLVIII_RS13220
   MetaNetX MNXR69683

52. Phosphatidylserine syntase (n-C16:0), EC 2.7.8.8
   CDP-1,2-dihexadecanoylglycerol + L-serine → CMP + H+ + phosphatidylserine (dihexadecanoyl, n-C16:0)  (cytosol)
   Genes: CDLVIII_RS26225
   MetaNetX MNXR69815

53. Phosphatidylserine decarboxylase (n-C16:0), EC 4.1.1.65
   H+ + phosphatidylserine (dihexadecanoyl, n-C16:0) → CO2 + phosphatidylethanolamine (dihexadecanoyl, n-C16:0)  (cytosol)
   Genes: CDLVIII_RS01390
   MetaNetX MNXR69804

54. 1-hexadecanoyl-sn-glycerol 3-phosphate O-acyltransferase (n-C16:0), EC 2.3.1.51
   1-hexadecanoyl-sn-glycerol 3-phosphate + Palmitoyl-ACP (n-C16:0ACP) → acyl carrier protein + 1,2-dihexadecanoyl-sn-glycerol 3-phosphate  (cytosol)
   Genes: CDLVIII_RS00600 or CDLVIII_RS26190 or CDLVIII_RS15940
   MetaNetX MNXR81583

55. Lysophospholipase L1 (2-acylglycerophosphotidate, n-C16:0), EC 3.1.1.5
   1-hexadecanoyl-sn-glycerol 3-phosphate + H2O → Glycerol 3-phosphate + H+ + Hexadecanoate (n-C16:0)  (cytosol)
   Genes: CDLVIII_RS18215 or CDLVIII_RS23600
   MetaNetX MNXR69334

56. glycerol-3-phosphate acyltransferase (C16:1), EC 2.3.1.15
   Glycerol 3-phosphate + cis-hexadec-9-enoyl-[acyl-carrier protein] (n-C16:1) → 1-hexadec-9-enoyl-sn-glycerol 3-phosphate + acyl carrier protein  (cytosol)
   Genes: (CDLVIII_RS20980 or CDLVIII_RS20325) and CDLVIII_RS09015
   MetaNetX MNXR82925

57. 1-hexadec-7-enoyl-sn-glycerol 3-phosphate O-acyltransferase (n-C16:1), EC 2.3.1.51
   1-hexadec-9-enoyl-sn-glycerol 3-phosphate + cis-hexadec-9-enoyl-[acyl-carrier protein] (n-C16:1) → acyl carrier protein + 1,2-dihexadec-9-enoyl-sn-glycerol 3-phosphate  (cytosol)
   Genes: CDLVIII_RS15940 or CDLVIII_RS26190 or CDLVIII_RS00600
   MetaNetX MNXR81585

58. CDP-diacylglycerol synthetase (n-C16:1), EC 2.7.7.41
   CTP + H+ + 1,2-dihexadec-9-enoyl-sn-glycerol 3-phosphate → CDP-1,2-dihexadec-9-enoylglycerol + Diphosphate  (cytosol)
   Genes: CDLVIII_RS09140
   MetaNetX MNXR68652

59. Phosphatidylglycerol synthase (n-C16:1), EC 2.7.8.5
   CDP-1,2-dihexadec-9-enoylglycerol + Glycerol 3-phosphate → CMP + H+ + Phosphatidylglycerophosphate (dihexadec-9-enoyl, n-C16:1)  (cytosol)
   Genes: CDLVIII_RS09250
   MetaNetX MNXR69697

60. phosphatidylglycerol phosphate phosphatase (n-C16:1), EC 3.1.3.27
   H2O + Phosphatidylglycerophosphate (dihexadec-9-enoyl, n-C16:1) → Phosphatidylglycerol (dihexadec-9-enoyl, n-C16:1) + phosphate  (cytosol)
   Genes: CDLVIII_RS13220
   MetaNetX MNXR69685

61. Phosphatidylserine syntase (n-C16:1), EC 2.7.8.8
   CDP-1,2-dihexadec-9-enoylglycerol + L-serine → CMP + H+ + phosphatidylserine (dihexadec-9-enoyl, n-C16:1)  (cytosol)
   Genes: CDLVIII_RS26225
   MetaNetX MNXR69816

62. Phosphatidylserine decarboxylase (n-C16:1), EC 4.1.1.65
   H+ + phosphatidylserine (dihexadec-9-enoyl, n-C16:1) → CO2 + phosphatidylethanolamine (dihexadec-9enoyl, n-C16:1)  (cytosol)
   Genes: CDLVIII_RS01390
   MetaNetX MNXR84036

63. Lysophospholipase L1 (2-acylglycerophosphotidate, n-C16:1), EC 3.1.1.5
   1-hexadec-9-enoyl-sn-glycerol 3-phosphate + H2O → Glycerol 3-phosphate + H+ + Hexadecenoate (n-C16:1)  (cytosol)
   Genes: CDLVIII_RS18215 or CDLVIII_RS23600
   MetaNetX MNXR80380

64. glycerol-3-phosphate acyltransferase (C18:0), EC 2.3.1.15
   Glycerol 3-phosphate + Octadecanoyl-ACP (n-C18:0ACP) → 1-octadecanoyl-sn-glycerol 3-phosphate + acyl carrier protein  (cytosol)
   Genes: CDLVIII_RS09015 and (CDLVIII_RS20980 or CDLVIII_RS20325)
   MetaNetX MNXR82926

65. stearoyl-1-acylglycerol-3-phosphate O-acyltransferase, EC 2.3.1.51
   1-octadecanoyl-sn-glycerol 3-phosphate + Stearoyl-CoA (n-C18:0CoA) → CoA + 1,2-dioctadecanoyl-sn-glycerol 3-phosphate  (cytosol)
   Genes: CDLVIII_RS15940 or CDLVIII_RS26190 or CDLVIII_RS00600
   MetaNetX MNXR94334

66. CDP-diacylglycerol synthetase (n-C18:0), EC 2.7.7.41
   CTP + H+ + 1,2-dioctadecanoyl-sn-glycerol 3-phosphate → CDP-1,2-dioctadecanoylglycerol + Diphosphate  (cytosol)
   Genes: CDLVIII_RS09140
   MetaNetX MNXR82154

67. Phosphatidylglycerol synthase (n-C18:0), EC 2.7.8.5
   CDP-1,2-dioctadecanoylglycerol + Glycerol 3-phosphate → CMP + H+ + Phosphatidylglycerophosphate (dioctadecanoyl, n-C18:0)  (cytosol)
   Genes: CDLVIII_RS09250
   MetaNetX MNXR69698

68. phosphatidylglycerol phosphate phosphatase (n-C18:0), EC 3.1.3.27
   H2O + Phosphatidylglycerophosphate (dioctadecanoyl, n-C18:0) → Phosphatidylglycerol (dioctadecanoyl, n-C18:0) + phosphate  (cytosol)
   Genes: CDLVIII_RS13220
   MetaNetX MNXR69686

69. Phosphatidylserine syntase (n-C18:0), EC 2.7.8.8
   CDP-1,2-dioctadecanoylglycerol + L-serine → CMP + H+ + phosphatidylserine (dioctadecanoyl, n-C18:0)  (cytosol)
   Genes: CDLVIII_RS26225
   MetaNetX MNXR69817

70. Phosphatidylserine decarboxylase (n-C18:0), EC 4.1.1.65
   H+ + phosphatidylserine (dioctadecanoyl, n-C18:0) → CO2 + phosphatidylethanolamine (dioctadecanoyl, n-C18:0)  (cytosol)
   Genes: CDLVIII_RS01390
   MetaNetX MNXR69806

71. 1-octadecanoyl-sn-glycerol 3-phosphate O-acyltransferase (n-C18:0), EC 2.3.1.51
   1-octadecanoyl-sn-glycerol 3-phosphate + Octadecanoyl-ACP (n-C18:0ACP) → acyl carrier protein + 1,2-dioctadecanoyl-sn-glycerol 3-phosphate  (cytosol)
   Genes: CDLVIII_RS15940 or CDLVIII_RS26190 or CDLVIII_RS00600
   MetaNetX MNXR81586

72. Lysophospholipase L1 (2-acylglycerophosphotidate, n-C18:0), EC 3.1.1.5
   1-octadecanoyl-sn-glycerol 3-phosphate + H2O → Glycerol 3-phosphate + H+ + octadecanoate (n-C18:0)  (cytosol)
   Genes: CDLVIII_RS18215 or CDLVIII_RS23600
   MetaNetX MNXR69336

73. glycerol-3-phosphate acyltransferase (C18:1), EC 2.3.1.15
   Glycerol 3-phosphate + cis-octadec-11-enoyl-[acyl-carrier protein] (n-C18:1) → 1-octadec-11-enoyl-sn-glycerol 3-phosphate + acyl carrier protein  (cytosol)
   Genes: CDLVIII_RS09015 and (CDLVIII_RS20325 or CDLVIII_RS20980)
   MetaNetX MNXR82928

74. 1-octadec-7-enoyl-sn-glycerol 3-phosphate O-acyltransferase (n-C18:1), EC 2.3.1.51
   1-octadec-11-enoyl-sn-glycerol 3-phosphate + cis-octadec-11-enoyl-[acyl-carrier protein] (n-C18:1) → acyl carrier protein + 1,2-dioctadec-11-enoyl-sn-glycerol 3-phosphate  (cytosol)
   Genes: CDLVIII_RS00600 or CDLVIII_RS26190 or CDLVIII_RS15940
   MetaNetX MNXR81588

75. CDP-diacylglycerol synthetase (n-C18:1), EC 2.7.7.41
   CTP + H+ + 1,2-dioctadec-11-enoyl-sn-glycerol 3-phosphate → CDP-1,2-dioctadec-11-enoylglycerol + Diphosphate  (cytosol)
   Genes: CDLVIII_RS09140
   MetaNetX MNXR68654

76. Phosphatidylglycerol synthase (n-C18:1), EC 2.7.8.5
   CDP-1,2-dioctadec-11-enoylglycerol + Glycerol 3-phosphate → CMP + H+ + Phosphatidylglycerophosphate (dioctadec-11-enoyl, n-C18:1)  (cytosol)
   Genes: CDLVIII_RS09250
   MetaNetX MNXR69699

77. phosphatidylglycerol phosphate phosphatase (n-C18:1), EC 3.1.3.27
   H2O + Phosphatidylglycerophosphate (dioctadec-11-enoyl, n-C18:1) → Phosphatidylglycerol (dioctadec-11-enoyl, n-C18:1) + phosphate  (cytosol)
   Genes: CDLVIII_RS13220
   MetaNetX MNXR69687

78. Phosphatidylserine syntase (n-C18:1), EC 2.7.8.8
   CDP-1,2-dioctadec-11-enoylglycerol + L-serine → CMP + H+ + phosphatidylserine (dioctadec-11-enoyl, n-C18:1)  (cytosol)
   Genes: CDLVIII_RS26225
   MetaNetX MNXR69818

79. Phosphatidylserine decarboxylase (n-C18:1), EC 4.1.1.65
   H+ + phosphatidylserine (dioctadec-11-enoyl, n-C18:1) → CO2 + phosphatidylethanolamine (dioctadec-11-enoyl, n-C18:1)  (cytosol)
   Genes: CDLVIII_RS01390
   MetaNetX MNXR69807

80. Lysophospholipase L1 (2-acylglycerophosphotidate, n-C18:1), EC 3.1.1.5
   1-octadec-11-enoyl-sn-glycerol 3-phosphate + H2O → Glycerol 3-phosphate + H+ + octadecenoate (n-C18:1)  (cytosol)
   Genes: CDLVIII_RS18215 or CDLVIII_RS23600
   MetaNetX MNXR69337

81. anteisopentadecanoyl-glycerol-3-phosphate O-acyltransferase, EC 2.3.1.15
   fa4coa,Anteiso-C15:0 CoA Anteisopentadecanoyl-CoA + Glycerol 3-phosphate + H+ → 1-anteisopentadecanoyl-sn-glycerol 3-phosphate (12-methyl-tetradecanoyl, anteiso-C15) + CoA  (cytosol)
   Genes: (CDLVIII_RS20980 or CDLVIII_RS20325) and CDLVIII_RS09015
   MetaNetX MNXR28666

82. anteisopentadecanoyl-1-acylglycerol-3-phosphate O-acyltransferase, EC 2.3.1.51
   1-anteisopentadecanoyl-sn-glycerol 3-phosphate (12-methyl-tetradecanoyl, anteiso-C15) + fa4coa,Anteiso-C15:0 CoA Anteisopentadecanoyl-CoA → CoA + H+ + 1,2-dianteisopentadecanoyl-sn-glycerol 3-phosphate (12-methyl-tetradecanoyl, anteiso-C15)  (cytosol)
   Genes: CDLVIII_RS00600 or CDLVIII_RS26190 or CDLVIII_RS15940
   MetaNetX MNXR28675

83. anteisopentadecanoyl-phosphatidate cytidylyltransferase, EC 2.7.7.41
   CTP + H+ + 1,2-dianteisopentadecanoyl-sn-glycerol 3-phosphate (12-methyl-tetradecanoyl, anteiso-C15) → CDP-1,2-dianteisopentadecanoylglycerol (12-methyl-tetradecanoyl, anteiso-C15) + Diphosphate  (cytosol)
   Genes: CDLVIII_RS09140
   MetaNetX MNXR80505

84. anteisopentadecanoyl-CDPdiacylglycerolsn-glycerol-3-phosphate 3-phosphatidyltransferase, EC 2.7.8.5
   CDP-1,2-dianteisopentadecanoylglycerol (12-methyl-tetradecanoyl, anteiso-C15) + Glycerol 3-phosphate → CMP + H+ + Phosphatidylglycerophosphate (12-methyl-tetradecanoyl, anteiso-C15)  (cytosol)
   Genes: CDLVIII_RS09250
   MetaNetX MNXR28720

85. anteisopentadecanoyl-Phosphatidylglycerophosphate phosphohydrolase, EC 3.1.3.27
   H2O + Phosphatidylglycerophosphate (12-methyl-tetradecanoyl, anteiso-C15) → Phosphatidylglycerol (12-methyl-tetradecanoyl, anteiso-C15) + phosphate  (cytosol)
   Genes: CDLVIII_RS13220
   MetaNetX MNXR28726

86. anteisopentadecanoyl-CDPdiacylglycerol-serine O-phosphatidyltransferase, EC 2.7.8.8
   CDP-1,2-dianteisopentadecanoylglycerol (12-methyl-tetradecanoyl, anteiso-C15) + L-serine → CMP + H+ + Phosphatidylserine (12-methyl-tetradecanoyl, anteiso-C15)  (cytosol)
   Genes: CDLVIII_RS26225
   MetaNetX MNXR28687

87. anteisopentadecanoyl-phosphatidylserine decarboxylase, EC 4.1.1.65
   H+ + Phosphatidylserine (12-methyl-tetradecanoyl, anteiso-C15) → CO2 + Phosphatidylethanolamine (12-methyl-tetradecanoyl, anteiso-C15)  (cytosol)
   Genes: CDLVIII_RS01390
   MetaNetX MNXR28693

88. anteisoheptadecanoyl-glycerol-3-phosphate O-acyltransferase, EC 2.3.1.15
   fa12coa,Anteiso-C17:0 CoA Anteisoheptadecanoyl-CoA + Glycerol 3-phosphate → 1-anteisoheptadecanoyl-sn-glycerol 3-phosphate (14-methyl-hexadecanoyl, anteiso-C17) + CoA  (cytosol)
   Genes: (CDLVIII_RS20980 or CDLVIII_RS20325) and CDLVIII_RS09015
   MetaNetX MNXR28663

89. anteisoheptadecanoyl-1-acylglycerol-3-phosphate O-acyltransferase, EC 2.3.1.51
   1-anteisoheptadecanoyl-sn-glycerol 3-phosphate (14-methyl-hexadecanoyl, anteiso-C17) + fa12coa,Anteiso-C17:0 CoA Anteisoheptadecanoyl-CoA → CoA + 1,2-dianteisoheptadecanoyl-sn-glycerol 3-phosphate (14-methyl-hexadecanoyl, anteiso-C17)  (cytosol)
   Genes: CDLVIII_RS00600 or CDLVIII_RS26190 or CDLVIII_RS15940
   MetaNetX MNXR28671

90. anteisoheptadecanoyl-phosphatidate cytidylyltransferase, EC 2.7.7.41
   CTP + H+ + 1,2-dianteisoheptadecanoyl-sn-glycerol 3-phosphate (14-methyl-hexadecanoyl, anteiso-C17) → CDP-1,2-dianteisoheptadecanoylglycerol (14-methyl-hexadecanoyl, anteiso-C17) + Diphosphate  (cytosol)
   Genes: CDLVIII_RS09140
   MetaNetX MNXR80502

91. anteisoheptadecanoyl-CDPdiacylglycerolsn-glycerol-3-phosphate 3-phosphatidyltransferase, EC 2.7.8.5
   CDP-1,2-dianteisoheptadecanoylglycerol (14-methyl-hexadecanoyl, anteiso-C17) + Glycerol 3-phosphate → CMP + H+ + Phosphatidylglycerophosphate (14-methyl-hexadecanoyl, anteiso-C17)  (cytosol)
   Genes: CDLVIII_RS09250
   MetaNetX MNXR28717

92. anteisoheptadecanoyl-Phosphatidylglycerophosphate phosphohydrolase, EC 3.1.3.27
   H2O + Phosphatidylglycerophosphate (14-methyl-hexadecanoyl, anteiso-C17) → Phosphatidylglycerol (14-methyl-hexadecanoyl, anteiso-C17) + phosphate  (cytosol)
   Genes: CDLVIII_RS13220
   MetaNetX MNXR28723

Subsystem: Glycerophospholipid metabolism